Metabolism of other amino acids: Glutathione metabolism in an organism or community that the file does not name
Subsystem of iMK_draft05 (jdtibochab/sensitivityAnalysis), a genome-scale metabolic model of an organism or community that the file does not name. It holds 8 reactions and 13 genes.
The model file names no subsystems; reactions are grouped by the subsystem or pathway that their identifiers have in BiGG, VMH, KEGG or MetaCyc, so a group may be only a fragment of its pathway.

1. Glutathione-disulfide reductase, chloroplast (GDRh), EC 1.8.1.7
   H+ + Nicotinamide adenine dinucleotide - reduced + Oxidized glutathione => Nicotinamide adenine dinucleotide + 2 Reduced glutathione  (chloroplast)
   Genes: CylT007500-RA or CylT011142-RA or CylT014857-RA or CylT021797-RA or CylT026949-RA or CylT027344-RA
   Note: Reaction included by getModelFromHomology

2. Glutathione-disulfide reductase, mitochondria (GDRm), EC 1.8.1.7
   H+ + Nicotinamide adenine dinucleotide - reduced + Oxidized glutathione => Nicotinamide adenine dinucleotide + 2 Reduced glutathione  (mitochondria)
   Genes: CylT007500-RA or CylT011142-RA or CylT014857-RA or CylT021797-RA or CylT026949-RA or CylT027344-RA
   Note: Reaction included by getModelFromHomology

3. Glutathione oxidoreductase (GTHOm), EC 1.8.1.7
   H+ + Nicotinamide adenine dinucleotide phosphate - reduced + Oxidized glutathione => Nicotinamide adenine dinucleotide phosphate + 2 Reduced glutathione  (mitochondria)
   Genes: CylT007500-RA or CylT011142-RA or CylT014857-RA or CylT021797-RA or CylT026949-RA or CylT027344-RA
   Note: Reaction included by getModelFromHomology

4. Glutamate---cysteine ligase (GCL), EC 6.3.2.2
   ATP C10H12N5O13P3 + L-Cysteine + L-Glutamate => ADP C10H12N5O10P2 + Gamma-L-Glutamyl-L-cysteine + H+ + Phosphate  (chloroplast)
   Genes: CylT002646-RA
   Note: Reaction included by getModelFromHomology

5. Glutathione synthase (GTHS_h), EC 6.3.2.3
   ATP C10H12N5O13P3 + Gamma-L-Glutamyl-L-cysteine + Glycine => ADP C10H12N5O10P2 + H+ + Phosphate + Reduced glutathione  (chloroplast)
   Genes: CylT010223-RA
   Note: Reaction included by getModelFromHomology

6. Glutathione-disulfide reductase (GDR), EC 1.8.1.7
   H+ + Nicotinamide adenine dinucleotide - reduced + Oxidized glutathione => Nicotinamide adenine dinucleotide + 2 Reduced glutathione  (cytosol)
   Genes: CylT007500-RA or CylT011142-RA or CylT014857-RA or CylT021797-RA or CylT026949-RA or CylT027344-RA
   Note: Reaction included by getModelFromHomology

7. Glutathione peridoxase (GTHPi), EC 1.11.1.9
   Hydrogen peroxide + 2 Reduced glutathione => 2 H2O + Oxidized glutathione  (cytosol)
   Genes: CylT008366-RA or CylT010645-RA or CylT021660-RA or CylT025948-RA or CylT028338-RA

8. Glutathione oxidoreductase (GTHOr), EC 1.8.1.7
   H+ + Nicotinamide adenine dinucleotide phosphate - reduced + Oxidized glutathione => Nicotinamide adenine dinucleotide phosphate + 2 Reduced glutathione  (cytosol)
   Genes: CylT007500-RA or CylT011142-RA or CylT014857-RA or CylT021797-RA or CylT026949-RA or CylT027344-RA
   Note: Reaction included by getModelFromHomology

Genes: CylT010223-RA, CylT007500-RA, CylT011142-RA, CylT014857-RA, CylT021797-RA, CylT026949-RA, CylT027344-RA, CylT002646-RA, CylT008366-RA, CylT010645-RA, CylT021660-RA, CylT025948-RA, CylT028338-RA